Fatty acid synthesis in Phocaeicola massiliensis
Subsystem of Bacteroides_massiliensis_B846dnLKV334 (opencobra/cobratoolbox), a genome-scale metabolic model of Phocaeicola massiliensis. It holds 113 reactions and 8 genes.

- proton + Malonyl-[acyl-carrier protein] + 2-methylpropionyl-ACP,isobutyryl-ACP → acyl carrier protein + 4-methyl-3-oxo-pentanoyl-ACP + carbon dioxide in the cytosol. 2-methylpropionyl-ACPmalonyl-[acyl-carrier-protein] C-acyltransferase (decarboxylating), encoded by g.29559.CDS.2010 and g.29559.CDS.3446.
- proton + Nicotinamide adenine dinucleotide phosphate - reduced + 4-methyl-3-oxo-pentanoyl-ACP ⇌ Nicotinamide adenine dinucleotide phosphate + 4-methyl-3-hydroxy-pentanoyl-ACP in the cytosol. 4-methyl-3-oxo-pentanoyl-ACPNADP+ oxidoreductase, encoded by g.29559.CDS.2801 or g.29559.CDS.2468.
- 4-methyl-3-hydroxy-pentanoyl-ACP → Water + 4-methyl-trans-pent-2-enoyl-ACP in the cytosol. 4-methyl-3-hydroxy-pentanoyl-ACP hydro-lyase, encoded by g.29559.CDS.491.
- proton + Nicotinamide adenine dinucleotide - reduced + 4-methyl-trans-pent-2-enoyl-ACP → Nicotinamide adenine dinucleotide + 4-methyl-pentanoyl-ACP in the cytosol. 4-methyl-trans-pent-2-enoyl-ACPNAD+ oxidoreductase (A-specific), encoded by g.29559.CDS.2998.
- proton + Malonyl-[acyl-carrier protein] + 4-methyl-pentanoyl-ACP → acyl carrier protein + 6-methyl-3-oxo-heptanoyl-ACP + carbon dioxide in the cytosol. 4-methyl-pentanoyl-ACPmalonyl-[acyl-carrier-protein] C-acyltransferase (decarboxylating), encoded by g.29559.CDS.2010 and g.29559.CDS.3446.
- proton + Nicotinamide adenine dinucleotide phosphate - reduced + 6-methyl-3-oxo-heptanoyl-ACP ⇌ Nicotinamide adenine dinucleotide phosphate + 6-methyl-3-hydroxy-heptanoyl-ACP in the cytosol. 6-methyl-3-oxo-heptanoyl-ACPNADP+ oxidoreductase, encoded by g.29559.CDS.2468 or g.29559.CDS.2801.
- 6-methyl-3-hydroxy-heptanoyl-ACP → Water + 6-methyl-trans-hept-2-enoyl-ACP in the cytosol. 6-methyl-3-hydroxy-heptanoyl-ACP hydro-lyase, encoded by g.29559.CDS.491.
- proton + Nicotinamide adenine dinucleotide - reduced + 6-methyl-trans-hept-2-enoyl-ACP → Nicotinamide adenine dinucleotide + 6-methyl-heptanoyl-ACP in the cytosol. 6-methyl-trans-hept-2-enoyl-ACPNAD+ oxidoreductase (A-specific), encoded by g.29559.CDS.2998.
- proton + Malonyl-[acyl-carrier protein] + 6-methyl-heptanoyl-ACP → acyl carrier protein + 8-methyl-3-oxo-nonanoyl-ACP + carbon dioxide in the cytosol. 6-methyl-heptanoyl-ACPmalonyl-[acyl-carrier-protein] C-acyltransferase (decarboxylating), encoded by g.29559.CDS.2010 and g.29559.CDS.3446.
- proton + Nicotinamide adenine dinucleotide phosphate - reduced + 8-methyl-3-oxo-nonanoyl-ACP ⇌ Nicotinamide adenine dinucleotide phosphate + 8-methyl-3-hydroxy-nonanoyl-ACP in the cytosol. 8-methyl-3-oxo-nonanoyl-ACPNADP+ oxidoreductase, encoded by g.29559.CDS.2801 or g.29559.CDS.2468.
- 8-methyl-3-hydroxy-nonanoyl-ACP → Water + 8-methyl-trans-non-2-enoyl-ACP in the cytosol. 8-methyl-3-hydroxy-nonanoyl-ACP hydro-lyase, encoded by g.29559.CDS.491.
- proton + Nicotinamide adenine dinucleotide - reduced + 8-methyl-trans-non-2-enoyl-ACP → Nicotinamide adenine dinucleotide + 8-methyl-nonanoyl-ACP in the cytosol. 8-methyl-trans-non-2-enoyl-ACPNAD+ oxidoreductase (A-specific), encoded by g.29559.CDS.2998.
- proton + Malonyl-[acyl-carrier protein] + 8-methyl-nonanoyl-ACP → acyl carrier protein + 10-methyl-3-oxo-undecanoyl-ACP + carbon dioxide in the cytosol. 8-methyl-nonanoyl-ACPmalonyl-[acyl-carrier-protein] C-acyltransferase (decarboxylating), encoded by g.29559.CDS.2010 and g.29559.CDS.3446.
- proton + Nicotinamide adenine dinucleotide phosphate - reduced + 10-methyl-3-oxo-undecanoyl-ACP ⇌ Nicotinamide adenine dinucleotide phosphate + 10-methyl-3-hydroxy-undecanoyl-ACP in the cytosol. 10-methyl-3-oxo-undecanoyl-ACPNADP+ oxidoreductase, encoded by g.29559.CDS.2468 or g.29559.CDS.2801.
- 10-methyl-3-hydroxy-undecanoyl-ACP → Water + 10-methyl-trans-undec-2-enoyl-ACP in the cytosol. 10-methyl-3-hydroxy-undecanoyl-ACP hydro-lyase, encoded by g.29559.CDS.491.
- proton + Nicotinamide adenine dinucleotide - reduced + 10-methyl-trans-undec-2-enoyl-ACP → Nicotinamide adenine dinucleotide + 10-methyl-undecanoyl-ACP in the cytosol. 10-methyl-trans-undec-2-enoyl-ACPNAD+ oxidoreductase (A-specific), encoded by g.29559.CDS.2998.
- proton + Malonyl-[acyl-carrier protein] + 10-methyl-undecanoyl-ACP → acyl carrier protein + 12-methyl-3-oxo-tridecanoyl-ACP + carbon dioxide in the cytosol. 10-methyl-undecanoyl-ACPmalonyl-[acyl-carrier-protein] C-acyltransferase (decarboxylating), encoded by g.29559.CDS.2010 and g.29559.CDS.3446.
- proton + Nicotinamide adenine dinucleotide phosphate - reduced + 12-methyl-3-oxo-tridecanoyl-ACP ⇌ Nicotinamide adenine dinucleotide phosphate + 12-methyl-3-hydroxy-tridecanoyl-ACP in the cytosol. 12-methyl-3-oxo-tridecanoyl-ACPNADP+ oxidoreductase, encoded by g.29559.CDS.2801 or g.29559.CDS.2468.
- 12-methyl-3-hydroxy-tridecanoyl-ACP → Water + 12-methyl-trans-tridec-2-enoyl-ACP in the cytosol. 12-methyl-3-hydroxy-tridecanoyl-ACP hydro-lyase, encoded by g.29559.CDS.491.
- proton + Nicotinamide adenine dinucleotide - reduced + 12-methyl-trans-tridec-2-enoyl-ACP → Nicotinamide adenine dinucleotide + 12-methyl-tridecanoyl-ACP in the cytosol. 12-methyl-trans-tridec-2-enoyl-ACPNAD+ oxidoreductase (A-specific), encoded by g.29559.CDS.2998.
- proton + Malonyl-[acyl-carrier protein] + 12-methyl-tridecanoyl-ACP → acyl carrier protein + 14-methyl-3-oxo-pentadecanoyl-ACP + carbon dioxide in the cytosol. 12-methyl-tridecanoyl-ACPmalonyl-[acyl-carrier-protein] C-acyltransferase (decarboxylating), encoded by g.29559.CDS.2010 and g.29559.CDS.3446.
- proton + Nicotinamide adenine dinucleotide phosphate - reduced + 14-methyl-3-oxo-pentadecanoyl-ACP ⇌ Nicotinamide adenine dinucleotide phosphate + 14-methyl-3-hydroxy-pentadecanoyl-ACP in the cytosol. 14-methyl-3-oxo-pentadecanoyl-ACPNADP+ oxidoreductase, encoded by g.29559.CDS.2801 or g.29559.CDS.2468.
- 14-methyl-3-hydroxy-pentadecanoyl-ACP → Water + 14-methyl-trans-pentadec-2-enoyl-ACP in the cytosol. 14-methyl-3-hydroxy-pentadecanoyl-ACP hydro-lyase, encoded by g.29559.CDS.491.
- proton + Nicotinamide adenine dinucleotide - reduced + 14-methyl-trans-pentadec-2-enoyl-ACP → Nicotinamide adenine dinucleotide + 14-methyl-pentadecanoyl-ACP in the cytosol. 14-methyl-trans-pentadec-2-enoyl-ACPNAD+ oxidoreductase (A-specific), encoded by g.29559.CDS.2998.
- ATP + acyl carrier protein + octadecanoate (n-C18:0) → AMP + Diphosphate + Octadecanoyl-ACP (n-C18:0ACP) in the cytosol. acyl-[acyl-carrier-protein] synthetase  (n-C18:0) (EC 6.2.1.20), no gene assigned.
- ATP + acyl carrier protein + laurate → Dodecanoyl-ACP (n-C12:0ACP) + AMP + Diphosphate in the cytosol. acyl-[acyl-carrier-protein] synthetase  (n-C12:0) (EC 6.2.1.), no gene assigned.
- proton + Malonyl-[acyl-carrier protein] + Dodecanoyl-ACP (n-C12:0ACP) → acyl carrier protein + 3-Oxotetradecanoyl-[acyl-carrier protein] + carbon dioxide in the cytosol. 3-oxoacyl-[acyl-carrier-protein] synthase (n-C14:0) (EC 2.3.1.86), encoded by (g.29559.CDS.3446 and g.29559.CDS.2010) or g.29559.CDS.2483.
- proton + Nicotinamide adenine dinucleotide phosphate - reduced + 3-Oxotetradecanoyl-[acyl-carrier protein] ⇌ Nicotinamide adenine dinucleotide phosphate + (R)-3-Hydroxytetradecanoyl-[acyl-carrier protein] in the cytosol. 3-oxoacyl-[acyl-carrier-protein] reductase (n-C14:0) (EC 1.1.1.100, 2.3.1.-, 2.3.1.85), encoded by g.29559.CDS.2801 or g.29559.CDS.2468.
- (R)-3-Hydroxytetradecanoyl-[acyl-carrier protein] → Water + trans-Tetradec-2-enoyl-[acyl-carrier protein] in the cytosol. 3-hydroxyacyl-[acyl-carrier-protein] dehydratase (n-C14:0) (EC 2.3.1.-, 2.3.1.85, 2.3.1.86), encoded by g.29559.CDS.491.
- proton + Nicotinamide adenine dinucleotide - reduced + trans-Tetradec-2-enoyl-[acyl-carrier protein] → Nicotinamide adenine dinucleotide + Myristoyl-ACP (n-C14:0ACP) in the cytosol. enoyl-[acyl-carrier-protein] reductase (NADH) (n-C14:0) (EC 2.3.1.-), encoded by g.29559.CDS.2998.
- proton + Malonyl-[acyl-carrier protein] + Myristoyl-ACP (n-C14:0ACP) → acyl carrier protein + 3-Oxohexadecanoyl-[acyl-carrier protein] + carbon dioxide in the cytosol. 3-oxoacyl-[acyl-carrier-protein] synthase (n-C16:0) (EC 2.3.1.86), encoded by (g.29559.CDS.2010 and g.29559.CDS.3446) or g.29559.CDS.2483.
- proton + Nicotinamide adenine dinucleotide phosphate - reduced + 3-Oxohexadecanoyl-[acyl-carrier protein] ⇌ Nicotinamide adenine dinucleotide phosphate + R-3-hydroxypalmitoyl-[acyl-carrier protein] in the cytosol. 3-oxoacyl-[acyl-carrier-protein] reductase (n-C16:0) (EC 1.1.1.100, 2.3.1.-, 2.3.1.85), encoded by g.29559.CDS.2468 or g.29559.CDS.2801.
- R-3-hydroxypalmitoyl-[acyl-carrier protein] → Water + trans-Hexadec-2-enoyl-[acyl-carrier protein] in the cytosol. 3-hydroxyacyl-[acyl-carrier-protein] dehydratase (n-C16:0) (EC 2.3.1.-, 2.3.1.85, 2.3.1.86), encoded by g.29559.CDS.491.
- proton + Nicotinamide adenine dinucleotide - reduced + trans-Hexadec-2-enoyl-[acyl-carrier protein] → Nicotinamide adenine dinucleotide + Palmitoyl-ACP (n-C16:0ACP) in the cytosol. enoyl-[acyl-carrier-protein] reductase (NADH) (n-C16:0) (EC 1.3.1.9), encoded by g.29559.CDS.2998.
- proton + Malonyl-[acyl-carrier protein] + Palmitoyl-ACP (n-C16:0ACP) → acyl carrier protein + 3-Oxooctadecanoyl-[acyl-carrier protein] + carbon dioxide in the cytosol. 3-oxoacyl-[acyl-carrier-protein] synthase (n-C18:0) (EC 2.3.1.41), encoded by g.29559.CDS.2010 and g.29559.CDS.3446.
- proton + Nicotinamide adenine dinucleotide phosphate - reduced + 3-Oxooctadecanoyl-[acyl-carrier protein] ⇌ Nicotinamide adenine dinucleotide phosphate + (R)-3-Hydroxyoctadecanoyl-[acyl-carrier protein] in the cytosol. 3-oxoacyl-[acyl-carrier-protein] reductase (n-C18:0) (EC 1.1.1.100), encoded by g.29559.CDS.2801 or g.29559.CDS.2468.
- (R)-3-Hydroxyoctadecanoyl-[acyl-carrier protein] → Water + trans-octadec-2-enoyl-[acyl-carrier protein] in the cytosol. 3-hydroxyacyl-[acyl-carrier-protein] dehydratase (n-C18:0) (EC 2.3.1.-, 4.2.1.-, 4.2.1.61), encoded by g.29559.CDS.491.
- proton + Nicotinamide adenine dinucleotide - reduced + trans-octadec-2-enoyl-[acyl-carrier protein] → Nicotinamide adenine dinucleotide + Octadecanoyl-ACP (n-C18:0ACP) in the cytosol. enoyl-[acyl-carrier-protein] reductase (NADH) (n-C18:0) (EC 1.3.1.9), encoded by g.29559.CDS.2998.
- 2 proton + Nicotinamide adenine dinucleotide phosphate - reduced + Malonyl-[acyl-carrier protein] + Myristoyl-ACP (n-C14:0ACP) → Nicotinamide adenine dinucleotide phosphate + acyl carrier protein + R-3-hydroxypalmitoyl-[acyl-carrier protein] + carbon dioxide in the cytosol. 3-hydroxy-palmetoyl-ACP synthesis, no gene assigned.
- 2 proton + Nicotinamide adenine dinucleotide phosphate - reduced + Malonyl-[acyl-carrier protein] + Dodecanoyl-ACP (n-C12:0ACP) → Nicotinamide adenine dinucleotide phosphate + acyl carrier protein + (R)-3-Hydroxytetradecanoyl-[acyl-carrier protein] + carbon dioxide in the cytosol. 3-hydroxy-myristoyl-ACP synthesis, no gene assigned.
- proton + Malonyl-[acyl-carrier protein] + 3-methylbutanoyl-ACP,isovaleryl-ACP → acyl carrier protein + 5-methyl-3-oxo-hexanoyl-ACP + carbon dioxide in the cytosol. 3-methylbutanoyl-ACPmalonyl-[acyl-carrier-protein] C-acyltransferase (decarboxylating), encoded by g.29559.CDS.3446 and g.29559.CDS.2010.
- proton + Nicotinamide adenine dinucleotide phosphate - reduced + 5-methyl-3-oxo-hexanoyl-ACP ⇌ Nicotinamide adenine dinucleotide phosphate + 5-methyl-3-hydroxy-hexanoyl-ACP in the cytosol. 5-methyl-3-oxo-hexanoyl-ACPNADP+ oxidoreductase, encoded by g.29559.CDS.2801 or g.29559.CDS.2468.
- 5-methyl-3-hydroxy-hexanoyl-ACP → Water + 5-methyl-trans-hex-2-enoyl-ACP in the cytosol. 5-methyl-3-hydroxy-hexanoyl-ACP hydro-lyase, encoded by g.29559.CDS.491.
- proton + Nicotinamide adenine dinucleotide - reduced + 5-methyl-trans-hex-2-enoyl-ACP → Nicotinamide adenine dinucleotide + 5-methyl-hexanoyl-ACP in the cytosol. 5-methyl-trans-hex-2-enoyl-ACPNAD+ oxidoreductase (A-specific), encoded by g.29559.CDS.2998.
- proton + Malonyl-[acyl-carrier protein] + 5-methyl-hexanoyl-ACP → acyl carrier protein + 7-methyl-3-oxo-octanoyl-ACP + carbon dioxide in the cytosol. 5-methyl-hexanoyl-ACPmalonyl-[acyl-carrier-protein] C-acyltransferase (decarboxylating), encoded by g.29559.CDS.3446 and g.29559.CDS.2010.
- proton + Nicotinamide adenine dinucleotide phosphate - reduced + 7-methyl-3-oxo-octanoyl-ACP ⇌ Nicotinamide adenine dinucleotide phosphate + 7-methyl-3-hydroxy-octanoyl-ACP in the cytosol. 7-methyl-3-oxo-octanoyl-ACPNADP+ oxidoreductase, encoded by g.29559.CDS.2468 or g.29559.CDS.2801.
- 7-methyl-3-hydroxy-octanoyl-ACP → Water + 7-methyl-trans-oct-2-enoyl-ACP in the cytosol. 7-methyl-3-hydroxy-octanoyl-ACP hydro-lyase, encoded by g.29559.CDS.491.
- proton + Nicotinamide adenine dinucleotide - reduced + 7-methyl-trans-oct-2-enoyl-ACP → Nicotinamide adenine dinucleotide + 7-methyl-octanoyl-ACP in the cytosol. 7-methyl-trans-oct-2-enoyl-ACPNAD+ oxidoreductase (A-specific), encoded by g.29559.CDS.2998.
- proton + Malonyl-[acyl-carrier protein] + 7-methyl-octanoyl-ACP → acyl carrier protein + 9-methyl-3-oxo-decanoyl-ACP + carbon dioxide in the cytosol. 7-methyl-octanoyl-ACPmalonyl-[acyl-carrier-protein] C-acyltransferase (decarboxylating), encoded by g.29559.CDS.2010 and g.29559.CDS.3446.
- proton + Nicotinamide adenine dinucleotide phosphate - reduced + 9-methyl-3-oxo-decanoyl-ACP ⇌ Nicotinamide adenine dinucleotide phosphate + 9-methyl-3-hydroxy-decanoyl-ACP in the cytosol. 9-methyl-3-oxo-decanoyl-ACPNADP+ oxidoreductase, encoded by g.29559.CDS.2468 or g.29559.CDS.2801.
- 9-methyl-3-hydroxy-decanoyl-ACP → Water + 9-methyl-trans-dec-2-enoyl-ACP in the cytosol. 9-methyl-3-hydroxy-decanoyl-ACP hydro-lyase, encoded by g.29559.CDS.491.
- proton + Nicotinamide adenine dinucleotide - reduced + 9-methyl-trans-dec-2-enoyl-ACP → Nicotinamide adenine dinucleotide + 9-methyl-decanoyl-ACP in the cytosol. 9-methyl-trans-dec-2-enoyl-ACPNAD+ oxidoreductase (A-specific), encoded by g.29559.CDS.2998.
- proton + Malonyl-[acyl-carrier protein] + 9-methyl-decanoyl-ACP → acyl carrier protein + 11-methyl-3-oxo-dodecanoyl-ACP + carbon dioxide in the cytosol. 9-methyl-decanoyl-ACPmalonyl-[acyl-carrier-protein] C-acyltransferase (decarboxylating), encoded by g.29559.CDS.3446 and g.29559.CDS.2010.
- proton + Nicotinamide adenine dinucleotide phosphate - reduced + 11-methyl-3-oxo-dodecanoyl-ACP ⇌ Nicotinamide adenine dinucleotide phosphate + 11-methyl-3-hydroxy-dodecanoyl-ACP in the cytosol. 11-methyl-3-oxo-dodecanoyl-ACPNADP+ oxidoreductase, encoded by g.29559.CDS.2801 or g.29559.CDS.2468.
- 11-methyl-3-hydroxy-dodecanoyl-ACP → Water + 11-methyl-trans-dodec-2-enoyl-ACP in the cytosol. 11-methyl-3-hydroxy-dodecanoyl-ACP hydro-lyase, encoded by g.29559.CDS.491.
- proton + Nicotinamide adenine dinucleotide - reduced + 11-methyl-trans-dodec-2-enoyl-ACP → Nicotinamide adenine dinucleotide + 11-methyl-dodecanoyl-ACP in the cytosol. 11-methyl-trans-dodec-2-enoyl-ACPNAD+ oxidoreductase (A-specific), encoded by g.29559.CDS.2998.
- proton + Malonyl-[acyl-carrier protein] + 11-methyl-dodecanoyl-ACP → acyl carrier protein + 13-methyl-3-oxo-tetra-decanoyl-ACP + carbon dioxide in the cytosol. 11-methyl-dodecanoyl-ACPmalonyl-[acyl-carrier-protein] C-acyltransferase (decarboxylating), encoded by g.29559.CDS.2010 and g.29559.CDS.3446.
- proton + Nicotinamide adenine dinucleotide phosphate - reduced + 13-methyl-3-oxo-tetra-decanoyl-ACP ⇌ Nicotinamide adenine dinucleotide phosphate + 13-methyl-3-hydroxy-tetra-decanoyl-ACP in the cytosol. 13-methyl-3-oxo-tetra-decanoyl-ACPNADP+ oxidoreductase, encoded by g.29559.CDS.2801 or g.29559.CDS.2468.
- 13-methyl-3-hydroxy-tetra-decanoyl-ACP → Water + 13-methyl-trans-tetra-dec-2-enoyl-ACP in the cytosol. 13-methyl-3-hydroxy-tetra-decanoyl-ACP hydro-lyase, encoded by g.29559.CDS.491.
- proton + Nicotinamide adenine dinucleotide - reduced + 13-methyl-trans-tetra-dec-2-enoyl-ACP → Nicotinamide adenine dinucleotide + 13-methyl-tetra-decanoyl-ACP in the cytosol. 13-methyl-trans-tetra-dec-2-enoyl-ACPNAD+ oxidoreductase (A-specific), encoded by g.29559.CDS.2998.
- proton + Malonyl-[acyl-carrier protein] + 13-methyl-tetra-decanoyl-ACP → acyl carrier protein + 15-methyl-3-oxo-hexa-decanoyl-ACP + carbon dioxide in the cytosol. 13-methyl-tetra-decanoyl-ACPmalonyl-[acyl-carrier-protein] C-acyltransferase (decarboxylating), encoded by g.29559.CDS.3446 and g.29559.CDS.2010.
- proton + Nicotinamide adenine dinucleotide phosphate - reduced + 15-methyl-3-oxo-hexa-decanoyl-ACP ⇌ Nicotinamide adenine dinucleotide phosphate + 15-methyl-3-hydroxy-hexa-decanoyl-ACP in the cytosol. 15-methyl-3-oxo-hexa-decanoyl-ACPNADP+ oxidoreductase, encoded by g.29559.CDS.2468 or g.29559.CDS.2801.
- 15-methyl-3-hydroxy-hexa-decanoyl-ACP → Water + 15-methyl-trans-hexa-dec-2-enoyl-ACP in the cytosol. 15-methyl-3-hydroxy-hexa-decanoyl-ACP hydro-lyase, encoded by g.29559.CDS.491.
- proton + Nicotinamide adenine dinucleotide - reduced + 15-methyl-trans-hexa-dec-2-enoyl-ACP → Nicotinamide adenine dinucleotide + 15-methyl-hexa-decanoyl-ACP in the cytosol. 15-methyl-trans-hexa-dec-2-enoyl-ACPNAD+ oxidoreductase (A-specific), encoded by g.29559.CDS.2998.
- proton + 2-methylbutanoyl-ACP,2-methylbutyryl-ACP + Malonyl-[acyl-carrier protein] → acyl carrier protein + 4-methyl-3-oxo-hexanoyl-ACP + carbon dioxide in the cytosol. 4-methyl-3-oxo-hexanoyl-ACPmalonyl-[acyl-carrier-protein] C-acyltransferase (decarboxylating), encoded by g.29559.CDS.3446 and g.29559.CDS.2010.
- proton + Nicotinamide adenine dinucleotide phosphate - reduced + 4-methyl-3-oxo-hexanoyl-ACP ⇌ Nicotinamide adenine dinucleotide phosphate + 4-methyl-3-hydroxy-hexanoyl-ACP in the cytosol. 4-methyl-3-oxo-hexanoyl-ACPNADP+ oxidoreductase, encoded by g.29559.CDS.2801 or g.29559.CDS.2468.
- 4-methyl-3-hydroxy-hexanoyl-ACP → Water + 4-methyl-trans-hex-2-enoyl-ACP in the cytosol. 4-methyl-3-hydroxy-hexanoyl-ACP hydro-lyase, encoded by g.29559.CDS.491.
- proton + Nicotinamide adenine dinucleotide - reduced + 4-methyl-trans-hex-2-enoyl-ACP → Nicotinamide adenine dinucleotide + 4-methyl-hexanoyl-ACP in the cytosol. 4-methyl-trans-hex-2-enoyl-ACPNAD+ oxidoreductase (A-specific), encoded by g.29559.CDS.2998.
- proton + Malonyl-[acyl-carrier protein] + 4-methyl-hexanoyl-ACP → acyl carrier protein + 6-methyl-3-oxo-octanoyl-ACP + carbon dioxide in the cytosol. 4-methyl-hexanoyl-ACPmalonyl-[acyl-carrier-protein] C-acyltransferase (decarboxylating), encoded by g.29559.CDS.3446 and g.29559.CDS.2010.
- proton + Nicotinamide adenine dinucleotide phosphate - reduced + 6-methyl-3-oxo-octanoyl-ACP ⇌ Nicotinamide adenine dinucleotide phosphate + 6-methyl-3-hydroxy-octanoyl-ACP in the cytosol. 6-methyl-3-oxo-octanoyl-ACPNADP+ oxidoreductase, encoded by g.29559.CDS.2468 or g.29559.CDS.2801.
- 6-methyl-3-hydroxy-octanoyl-ACP → Water + 6-methyl-trans-oct-2-enoyl-ACP in the cytosol. 6-methyl-3-hydroxy-octanoyl-ACP hydro-lyase, encoded by g.29559.CDS.491.
- proton + Nicotinamide adenine dinucleotide - reduced + 6-methyl-trans-oct-2-enoyl-ACP → Nicotinamide adenine dinucleotide + 6-methyl-octanoyl-ACP in the cytosol. 6-methyl-trans-oct-2-enoyl-ACPNAD+ oxidoreductase (A-specific), encoded by g.29559.CDS.2998.
- proton + Malonyl-[acyl-carrier protein] + 6-methyl-octanoyl-ACP → acyl carrier protein + 8-methyl-3-oxo-decanoyl-ACP + carbon dioxide in the cytosol. 6-methyl-octanoyl-ACPmalonyl-[acyl-carrier-protein] C-acyltransferase (decarboxylating), encoded by g.29559.CDS.3446 and g.29559.CDS.2010.
- proton + Nicotinamide adenine dinucleotide phosphate - reduced + 8-methyl-3-oxo-decanoyl-ACP ⇌ Nicotinamide adenine dinucleotide phosphate + 8-methyl-3-hydroxy-decanoyl-ACP in the cytosol. 8-methyl-3-oxo-decanoyl-ACPNADP+ oxidoreductase, encoded by g.29559.CDS.2468 or g.29559.CDS.2801.
- 8-methyl-3-hydroxy-decanoyl-ACP → Water + 8-methyl-trans-dec-2-enoyl-ACP in the cytosol. 8-methyl-3-hydroxy-decanoyl-ACP hydro-lyase, encoded by g.29559.CDS.491.
- proton + Nicotinamide adenine dinucleotide - reduced + 8-methyl-trans-dec-2-enoyl-ACP → Nicotinamide adenine dinucleotide + 8-methyl-decanoyl-ACP in the cytosol. 8-methyl-trans-dec-2-enoyl-ACPNAD+ oxidoreductase (A-specific), encoded by g.29559.CDS.2998.
- proton + Malonyl-[acyl-carrier protein] + 8-methyl-decanoyl-ACP → acyl carrier protein + 10-methyl-3-oxo-dodecanoyl-ACP + carbon dioxide in the cytosol. 8-methyl-decanoyl-ACPmalonyl-[acyl-carrier-protein] C-acyltransferase (decarboxylating), encoded by g.29559.CDS.3446 and g.29559.CDS.2010.
- proton + Nicotinamide adenine dinucleotide phosphate - reduced + 10-methyl-3-oxo-dodecanoyl-ACP ⇌ Nicotinamide adenine dinucleotide phosphate + 10-methyl-3-hydroxy-dodecanoyl-ACP in the cytosol. 10-methyl-3-oxo-dodecanoyl-ACPNADP+ oxidoreductase, encoded by g.29559.CDS.2468 or g.29559.CDS.2801.
- 10-methyl-3-hydroxy-dodecanoyl-ACP → Water + 10-methyl-trans-dodec-2-enoyl-ACP in the cytosol. 10-methyl-3-hydroxy-dodecanoyl-ACP hydro-lyase, encoded by g.29559.CDS.491.
- proton + Nicotinamide adenine dinucleotide - reduced + 10-methyl-trans-dodec-2-enoyl-ACP → Nicotinamide adenine dinucleotide + 10-methyl-dodecanoyl-ACP in the cytosol. 10-methyl-trans-dodec-2-enoyl-ACPNAD+ oxidoreductase (A-specific), encoded by g.29559.CDS.2998.
- proton + Malonyl-[acyl-carrier protein] + 10-methyl-dodecanoyl-ACP → acyl carrier protein + 12-methyl-3-oxo-tetra-decanoyl-ACP + carbon dioxide in the cytosol. 10-methyl-dodecanoyl-ACPmalonyl-[acyl-carrier-protein] C-acyltransferase (decarboxylating), encoded by g.29559.CDS.3446 and g.29559.CDS.2010.
- proton + Nicotinamide adenine dinucleotide phosphate - reduced + 12-methyl-3-oxo-tetra-decanoyl-ACP ⇌ Nicotinamide adenine dinucleotide phosphate + 12-methyl-3-hydroxy-tetra-decanoyl-ACP in the cytosol. 12-methyl-3-oxo-tetra-decanoyl-ACPNADP+ oxidoreductase, encoded by g.29559.CDS.2468 or g.29559.CDS.2801.
- 12-methyl-3-hydroxy-tetra-decanoyl-ACP → Water + 12-methyl-trans-tetra-dec-2-enoyl-ACP in the cytosol. 12-methyl-3-hydroxy-tetra-decanoyl-ACP hydro-lyase, encoded by g.29559.CDS.491.
- proton + Nicotinamide adenine dinucleotide - reduced + 12-methyl-trans-tetra-dec-2-enoyl-ACP → Nicotinamide adenine dinucleotide + 12-methyl-tetra-decanoyl-ACP in the cytosol. 12-methyl-trans-tetra-dec-2-enoyl-ACPNAD+ oxidoreductase (A-specific), encoded by g.29559.CDS.2998.
- proton + Malonyl-[acyl-carrier protein] + 12-methyl-tetra-decanoyl-ACP → acyl carrier protein + 14-methyl-3-oxo-hexa-decanoyl-ACP + carbon dioxide in the cytosol. 12-methyl-tetra-decanoyl-ACPmalonyl-[acyl-carrier-protein] C-acyltransferase (decarboxylating), encoded by g.29559.CDS.2010 and g.29559.CDS.3446.
- proton + Nicotinamide adenine dinucleotide phosphate - reduced + 14-methyl-3-oxo-hexa-decanoyl-ACP ⇌ Nicotinamide adenine dinucleotide phosphate + 14-methyl-3-hydroxy-hexa-decanoyl-ACP in the cytosol. 14-methyl-3-oxo-hexa-decanoyl-ACPNADP+ oxidoreductase, encoded by g.29559.CDS.2801 or g.29559.CDS.2468.
- 14-methyl-3-hydroxy-hexa-decanoyl-ACP → Water + 14-methyl-trans-hexa-dec-2-enoyl-ACP in the cytosol. 14-methyl-3-hydroxy-hexa-decanoyl-ACP hydro-lyase, encoded by g.29559.CDS.491.
- proton + Nicotinamide adenine dinucleotide - reduced + 14-methyl-trans-hexa-dec-2-enoyl-ACP → Nicotinamide adenine dinucleotide + 14-methyl-hexa-decanoyl-ACP in the cytosol. 14-methyl-trans-hexa-dec-2-enoyl-ACPNAD+ oxidoreductase (A-specific), encoded by g.29559.CDS.2998.
- proton + Nicotinamide adenine dinucleotide - reduced + trans-3-cis-5-dodecenoyl-[acyl-carrier protein] → Nicotinamide adenine dinucleotide + cis-dodec-5-enoyl-[acyl-carrier protein] (n-C12:1) in the cytosol. enoyl-[acyl-carrier-protein] reductase (NADH) (n-C12:1) (EC 1.3.1.9), no gene assigned.
- proton + Nicotinamide adenine dinucleotide - reduced + trans-3-cis-7-myristoleoyl-[acyl-carrier protein] → Nicotinamide adenine dinucleotide + cis-tetradec-7-enoyl-[acyl-carrier protein] (n-C14:1) in the cytosol. enoyl-[acyl-carrier-protein] reductase (NADH) (n-C14:1) (EC 1.3.1.9), no gene assigned.
- proton + Nicotinamide adenine dinucleotide - reduced + trans-3-cis-9-palmitoleoyl-[acyl-carrier protein] → Nicotinamide adenine dinucleotide + cis-hexadec-9-enoyl-[acyl-carrier protein] (n-C16:1) in the cytosol. enoyl-[acyl-carrier-protein] reductase (NADH) (n-C16:1) (EC 1.3.1.9), no gene assigned.
- proton + Nicotinamide adenine dinucleotide - reduced + trans-3-cis-11-vacceoyl-[acyl-carrier protein] → Nicotinamide adenine dinucleotide + cis-octadec-11-enoyl-[acyl-carrier protein] (n-C18:1) in the cytosol. enoyl-[acyl-carrier-protein] reductase (NADH) (n-C18:1) (EC 1.3.1.9), no gene assigned.
- proton + Malonyl-[acyl-carrier protein] + Acetyl-ACP → acyl carrier protein + Acetoacetyl-ACP + carbon dioxide in the cytosol. beta-ketoacyl-ACP synthase (EC 2.3.1.-, 2.3.1.179, 2.3.1.180), encoded by (g.29559.CDS.2010 and g.29559.CDS.3446) or g.29559.CDS.2483.
- proton + Nicotinamide adenine dinucleotide phosphate - reduced + Acetoacetyl-ACP ⇌ Nicotinamide adenine dinucleotide phosphate + (3R)-3-Hydroxyacyl-[acyl-carrier protein] in the cytosol. 3-oxoacyl-[acyl-carrier-protein] reductase (n-C4:0) (EC 1.1.1.100), encoded by g.29559.CDS.2801 or g.29559.CDS.2468.
- (3R)-3-Hydroxyacyl-[acyl-carrier protein] → Water + But-2-enoyl-[acyl-carrier protein] in the cytosol. 3-hydroxyacyl-[acyl-carrier-protein] dehydratase (n-C4:0) (EC 4.2.1.58), encoded by g.29559.CDS.491.
- proton + Nicotinamide adenine dinucleotide - reduced + But-2-enoyl-[acyl-carrier protein] → Nicotinamide adenine dinucleotide + Butyryl-ACP (n-C4:0ACP) in the cytosol. enoyl-[acyl-carrier-protein] reductase (NADH) (n-C4:0) (EC 2.3.1.-), encoded by g.29559.CDS.2998.
- proton + Malonyl-[acyl-carrier protein] + Butyryl-ACP (n-C4:0ACP) → acyl carrier protein + 3-Oxohexanoyl-[acyl-carrier protein] + carbon dioxide in the cytosol. 3-oxoacyl-[acyl-carrier-protein] synthase (n-C6:0) (EC 2.3.1.86), encoded by (g.29559.CDS.2010 and g.29559.CDS.3446) or g.29559.CDS.2483.
- proton + Nicotinamide adenine dinucleotide phosphate - reduced + 3-Oxohexanoyl-[acyl-carrier protein] ⇌ Nicotinamide adenine dinucleotide phosphate + (R)-3-Hydroxyhexanoyl-[acyl-carrier protein] in the cytosol. 3-oxoacyl-[acyl-carrier-protein] reductase (n-C6:0) (EC 1.1.1.100, 2.3.1.-, 2.3.1.85), encoded by g.29559.CDS.2801 or g.29559.CDS.2468.
- (R)-3-Hydroxyhexanoyl-[acyl-carrier protein] → Water + trans-Hex-2-enoyl-[acyl-carrier protein] in the cytosol. 3-hydroxyacyl-[acyl-carrier-protein] dehydratase (n-C6:0) (EC 2.3.1.-, 2.3.1.85, 2.3.1.86), encoded by g.29559.CDS.491.
- proton + Nicotinamide adenine dinucleotide - reduced + trans-Hex-2-enoyl-[acyl-carrier protein] → Nicotinamide adenine dinucleotide + Hexanoyl-ACP (n-C6:0ACP) in the cytosol. enoyl-[acyl-carrier-protein] reductase (NADH) (n-C6:0) (EC 2.3.1.-), encoded by g.29559.CDS.2998.
- proton + Malonyl-[acyl-carrier protein] + Hexanoyl-ACP (n-C6:0ACP) → acyl carrier protein + 3-Oxooctanoyl-[acyl-carrier protein] + carbon dioxide in the cytosol. 3-oxoacyl-[acyl-carrier-protein] synthase (n-C8:0) (EC 2.3.1.86), encoded by (g.29559.CDS.3446 and g.29559.CDS.2010) or g.29559.CDS.2483.
- proton + Nicotinamide adenine dinucleotide phosphate - reduced + 3-Oxooctanoyl-[acyl-carrier protein] ⇌ Nicotinamide adenine dinucleotide phosphate + (R)-3-Hydroxyoctanoyl-[acyl-carrier protein] in the cytosol. 3-oxoacyl-[acyl-carrier-protein] reductase (n-C8:0) (EC 1.1.1.100, 2.3.1.-, 2.3.1.85), encoded by g.29559.CDS.2801 or g.29559.CDS.2468.
- (R)-3-Hydroxyoctanoyl-[acyl-carrier protein] → Water + trans-Oct-2-enoyl-[acyl-carrier protein] in the cytosol. 3-hydroxyacyl-[acyl-carrier-protein] dehydratase (n-C8:0) (EC 2.3.1.-, 2.3.1.85, 2.3.1.86), encoded by g.29559.CDS.491.
- proton + Nicotinamide adenine dinucleotide - reduced + trans-Oct-2-enoyl-[acyl-carrier protein] → Nicotinamide adenine dinucleotide + Octanoyl-ACP (n-C8:0ACP) in the cytosol. enoyl-[acyl-carrier-protein] reductase (NADH) (n-C8:0) (EC 2.3.1.-), encoded by g.29559.CDS.2998.
- proton + Malonyl-[acyl-carrier protein] + Octanoyl-ACP (n-C8:0ACP) → acyl carrier protein + 3-Oxodecanoyl-[acyl-carrier protein] + carbon dioxide in the cytosol. 3-oxoacyl-[acyl-carrier-protein] synthase (n-C10:0) (EC 2.3.1.86), encoded by (g.29559.CDS.2010 and g.29559.CDS.3446) or g.29559.CDS.2483.
- proton + Nicotinamide adenine dinucleotide phosphate - reduced + 3-Oxodecanoyl-[acyl-carrier protein] ⇌ Nicotinamide adenine dinucleotide phosphate + (R)-3-Hydroxydecanoyl-[acyl-carrier protein] in the cytosol. 3-oxoacyl-[acyl-carrier-protein] reductase (n-C10:0) (EC 1.1.1.100, 2.3.1.-, 2.3.1.85), encoded by g.29559.CDS.2801 or g.29559.CDS.2468.
- (R)-3-Hydroxydecanoyl-[acyl-carrier protein] → Water + trans-Dec-2-enoyl-[acyl-carrier protein] in the cytosol. 3-hydroxyacyl-[acyl-carrier-protein] dehydratase (n-C10:0) (EC 2.3.1.-, 2.3.1.85, 2.3.1.86), encoded by g.29559.CDS.491.
- proton + Nicotinamide adenine dinucleotide - reduced + trans-Dec-2-enoyl-[acyl-carrier protein] → Nicotinamide adenine dinucleotide + Decanoyl-ACP (n-C10:0ACP) in the cytosol. enoyl-[acyl-carrier-protein] reductase (NADH) (n-C10:0) (EC 2.3.1.-), encoded by g.29559.CDS.2998.
- proton + Malonyl-[acyl-carrier protein] + Decanoyl-ACP (n-C10:0ACP) → acyl carrier protein + 3-Oxododecanoyl-[acyl-carrier protein] + carbon dioxide in the cytosol. 3-oxoacyl-[acyl-carrier-protein] synthase (n-C12:0) (EC 2.3.1.86), encoded by (g.29559.CDS.3446 and g.29559.CDS.2010) or g.29559.CDS.2483.
- proton + Nicotinamide adenine dinucleotide phosphate - reduced + 3-Oxododecanoyl-[acyl-carrier protein] ⇌ Nicotinamide adenine dinucleotide phosphate + (R)-3-Hydroxydodecanoyl-[acyl-carrier protein] in the cytosol. 3-oxoacyl-[acyl-carrier-protein] reductase (n-C12:0) (EC 1.1.1.100, 2.3.1.-, 2.3.1.85), encoded by g.29559.CDS.2801 or g.29559.CDS.2468.
- (R)-3-Hydroxydodecanoyl-[acyl-carrier protein] → Water + trans-Dodec-2-enoyl-[acyl-carrier protein] in the cytosol. 3-hydroxyacyl-[acyl-carrier-protein] dehydratase (n-C12:0) (EC 2.3.1.-, 2.3.1.85, 2.3.1.86), encoded by g.29559.CDS.491.
- proton + Nicotinamide adenine dinucleotide - reduced + trans-Dodec-2-enoyl-[acyl-carrier protein] → Nicotinamide adenine dinucleotide + Dodecanoyl-ACP (n-C12:0ACP) in the cytosol. enoyl-[acyl-carrier-protein] reductase (NADH) (n-C12:0) (EC 2.3.1.-), encoded by g.29559.CDS.2998.
- Water + arachidyl coenzyme A ⇌ proton + Coenzyme A + arachidate in the cytosol. RE0577, encoded by g.29559.CDS.2782.

Genes: g.29559.CDS.491, g.29559.CDS.2801, g.29559.CDS.2468, g.29559.CDS.2010, g.29559.CDS.3446, g.29559.CDS.2483, g.29559.CDS.2998, g.29559.CDS.2782